Stanieria-Cyanosphaera (paromita98/RECONSTRUCTION-OF-GENOME-SCALE-METABOLIC-MODEL): acrylate degradation II
Organism: Stanieria cyanosphaera
4 reactions and 1 gene.

- ATP + CoA + Propionate => PPi + H+ + AMP + Propionyl-CoA in the cytosol. Propanoate:CoA ligase (AMP-forming) (EC 6.2.1.17), encoded by NC_019748_1_3292779_3294656. KEGG R00925; MetaNetX MNXR106753.
- ATP + Propionate => PPi + Propionyladenylate in the cytosol. ATP:propanoate adenylyltransferase (EC 6.2.1.17), encoded by NC_019748_1_3292779_3294656. KEGG R01354; MetaNetX MNXR106947.
- CoA + Propionyladenylate => H+ + AMP + Propionyl-CoA in the cytosol. Propionyladenylate:CoA propionyltransferase (EC 6.2.1.17), encoded by NC_019748_1_3292779_3294656. KEGG R00926; MetaNetX MNXR106754.
- 3-Hydroxypropanoyl-CoA <=> H2O + Acrylyl-CoA in the cytosol. 3-Hydroxypropionyl-CoA hydro-lyase (EC 4.2.1.116), no gene assigned. KEGG R03045; MetaNetX MNXR100691.